Path2Models BMID000000141946: Lysine biosynthesis
Organism: Spirochaeta caldaria (strain ATCC 51460 / DSM 7334 / H1)
17 reactions and 24 genes.
The model assigns no subsystems; reactions are grouped by the KEGG pathway of their KEGG reaction, so a group may be only a fragment of its pathway. Arrows are two-way because the pipeline did not curate directions.

reaction | equation | compartment | EC | gene rule | PMID
ATP:L-aspartate 4-phosphotransferase | ATP + L-aspartate(1-) <-> 4-phosphonato-L-aspartic acid(2-) + ADP | intracellular | 2.7.2.4 | Spica_0947 or Spica_1320 or Spica_1546 or MetaCyc_GHIK_1591_MONOMER or MetaCyc_GHIK_975_MONOMER or MetaCyc_GHIK_1360_MONOMER | -
L-Aspartate-4-semialdehyde:NADP+ oxidoreductase (phosphorylating) | H(+) + 4-phosphonato-L-aspartic acid(2-) + NADPH <-> L-aspartate 4-semialdehyde + NADP(+) + phosphate | intracellular | 1.2.1.11 | Spica_0950 or MetaCyc_GHIK_978_MONOMER | -
L-Homoserine:NAD+ oxidoreductase | H(+) + NADH(2-) + L-aspartate 4-semialdehyde <-> L-homoserine zwitterion + NAD(+) | intracellular | 1.1.1.3 | Spica_1320 | -
L-homoserine:NADP+ oxidoreductase | H(+) + L-aspartate 4-semialdehyde + NADPH <-> L-homoserine zwitterion + NADP(+) | intracellular | 1.1.1.3 | Spica_1320 or MetaCyc_GHIK_1360_MONOMER | -
2,3,4,5-Tetrahydrodipicolinate:NADP+ oxidoreductase | H(+) + NADPH + (S)-2,3-dihydrodipicolinate <-> (S)-2,3,4,5-tetrahydrodipicolinate(2-) + NADP(+) | intracellular | 1.3.1.26 | Spica_0948 | -
LL-2,6-diaminoheptanedioate:2-oxoglutarate aminotransferase | H(+) + H2O + (S)-2,3,4,5-tetrahydrodipicolinate(2-) + L-glutamate <-> 2-oxoglutarate + (2S,6S)-2,6-diaminopimelic acid dizwitterion | intracellular | 2.6.1.83 | Spica_0952 or MetaCyc_GHIK_980_MONOMER | -
N-Succinyl-LL-2,6-diaminoheptanedioate amidohydrolase | succinate(2-) + (2S,6S)-2,6-diaminopimelic acid dizwitterion <-> N-(3-carboxylatopropionyl)-LL-2,6-diaminopimelate(2-) + H2O | intracellular | 3.5.1.18 | Spica_0752 | -
N-Succinyl-L-2,6-diaminoheptanedioate:2-oxoglutarate amino-transferase | L-2-succinylamino-6-oxoheptanedioate(3-) + L-glutamate <-> N-(3-carboxylatopropionyl)-LL-2,6-diaminopimelate(2-) + 2-oxoglutarate | intracellular | 2.6.1.17 | Spica_0886 | -
LL-2,6-Diaminoheptanedioate 2-epimerase | (2S,6S)-2,6-diaminopimelic acid dizwitterion <-> meso-2,6-diaminopimelic acid dizwitterion | intracellular | 5.1.1.7 | Spica_0982 | -
meso-2,6-diaminoheptanedioate carboxy-lyase (L-lysine-forming) | H(+) + meso-2,6-diaminopimelic acid dizwitterion <-> CO(2) + L-lysinium(1+) | intracellular | 4.1.1.20 | Spica_0951 or MetaCyc_GHIK_979_MONOMER | -
UDP-N-acetylmuramoyl-L-alanyl-D-glutamate:(L)-meso-2,6-diaminoheptanedioate gamma-ligase (ADP-forming) | H(+) + UDP-N-acetylmuramoyl-L-alanyl-D-gamma-glutamyl-meso-2,6-diaminoheptanedioate(4-) + ADP + phosphate <-> ATP + meso-2,6-diaminopimelic acid dizwitterion + UDP-N-acetylmuramoyl-L-alanyl-D-glutamate(4-) | intracellular | 6.3.2.13 | Spica_0984 or MetaCyc_GHIK_1013_MONOMER | -
2,3,4,5-Tetrahydrodipicolinate:NAD+ oxidoreductase | H(+) + NADH(2-) + (S)-2,3-dihydrodipicolinate <-> (S)-2,3,4,5-tetrahydrodipicolinate(2-) + NAD(+) | intracellular | 1.3.1.26 | Spica_0948 | -
R04336 | H(+) + H2O + (S)-2,3,4,5-tetrahydrodipicolinate(2-) <-> (S)-2-amino-6-oxopimelate | intracellular | 3.5.99.- | - | -
L-aspartate-4-semialdehyde hydro-lyase [adding pyruvate and cyclizing; (2S,4S)-4-hydroxy-2,3,4,5-tetrahydrodipicolinate-forming] | pyruvate + L-aspartate 4-semialdehyde <-> H(+) + H2O + (4S)-4-hydroxy-2,3,4,5-tetrahydro-(2S)-dipicolinate | intracellular | 4.3.3.-, 4.3.3.7 | Spica_0949 or MetaCyc_GHIK_977_MONOMER | -
UDP-N-acetylmuramoyl-L-alanyl-D-glutamyl-meso-2,6-diaminoheptanedioate:D-alanyl-D-alanine ligase(ADP-forming) | H(+) + UDP-N-acetylmuramoyl-L-alanyl-D-glutamyl-6-carboxy-L-lysyl-D-alanyl-D-alanine + ADP + phosphate <-> UDP-N-acetylmuramoyl-L-alanyl-D-gamma-glutamyl-meso-2,6-diaminoheptanedioate(4-) + ATP + D-alanyl-D-alanine | intracellular | 6.3.2.10, 6.3.2.15 | Spica_1686 or MetaCyc_GHIK_1735_MONOMER | -
2-Hydroxybutane-1,2,4-tricarboxylate hydro-lyase | H2O + but-1-ene-1,2,4-tricarboxylate <-> (2R)-homocitrate | intracellular | 4.2.1.114, 4.2.1.36, 4.2.1.79 | Spica_1089 | -
Homoisocitrate hydro-lyase | H2O + but-1-ene-1,2,4-tricarboxylate <-> (1R,2S)-homoisocitrate | intracellular | 4.2.1.114, 4.2.1.36 | MetaCyc_GHIK_967_MONOMER | -

Genes: Spica_0947, Spica_1320, Spica_1546, MetaCyc_GHIK_1591_MONOMER, MetaCyc_GHIK_975_MONOMER, MetaCyc_GHIK_1360_MONOMER, Spica_0950, MetaCyc_GHIK_978_MONOMER, Spica_0952, MetaCyc_GHIK_980_MONOMER, Spica_1686, MetaCyc_GHIK_1735_MONOMER, Spica_0949, MetaCyc_GHIK_977_MONOMER, Spica_0948, Spica_0886, Spica_0752, Spica_0982, Spica_0951, MetaCyc_GHIK_979_MONOMER, Spica_0984, MetaCyc_GHIK_1013_MONOMER, Spica_1089, MetaCyc_GHIK_967_MONOMER